One subsystem of bin1 (pavan-kumar-s/community_modelling), a genome-scale metabolic model of an organism or community that the file does not name: 13 reactions and 5 genes.

- Phosphate + Adenosine <=> Adenine + Ribose 1-phosphate in the cytosol. Adenosine:phosphate alpha-D-ribosyltransferase (EC 2.4.2.1), encoded by NODE_2_5461_4733.
- Phosphate + Deoxyadenosine <=> Adenine + deoxyribose-1-phosphate in the cytosol. Deoxyadenosine:orthophosphate ribosyltransferase (EC 2.4.2.1), encoded by NODE_2_5461_4733.
- Phosphate + Deoxyguanosine <=> Guanine + deoxyribose-1-phosphate in the cytosol. Deoxyguanosine:orthophosphate ribosyltransferase (EC 2.4.2.1), encoded by NODE_2_5461_4733 or NODE_5_104003_105199.
- PRPP + Guanine => PPi + H+ + GMP in the cytosol. GMP:diphosphate 5-phospho-alpha-D-ribosyltransferase (EC 2.4.2.8), encoded by NODE_3_235117_235665 or NODE_3_28317_28763 or NODE_5_306915_307448.
- Phosphate + Guanosine <=> Ribose 1-phosphate + Guanine in the cytosol. guanosine:phosphate alpha-D-ribosyltransferase (EC 2.4.2.1), encoded by NODE_2_5461_4733.
- Phosphate + Inosine <=> Ribose 1-phosphate + HYXN in the cytosol. inosine:phosphate alpha-D-ribosyltransferase (EC 2.4.2.1), encoded by NODE_2_5461_4733.
- Phosphate + Deoxyinosine <=> HYXN + deoxyribose-1-phosphate in the cytosol. Deoxyinosine:orthophosphate ribosyltransferase (EC 2.4.2.1), encoded by NODE_2_5461_4733 or NODE_5_104003_105199.
- Phosphate + Deoxyuridine <=> Uracil + deoxyribose-1-phosphate in the cytosol. deoxyuridine:orthophosphate 2-deoxy-D-ribosyltransferase (EC 2.4.2.1), encoded by NODE_2_5461_4733 or NODE_5_104003_105199.
- Phosphate + Nebularine <=> Ribose 1-phosphate + Purine in the cytosol. purine-nucleoside:phosphate ribosyltransferase (EC 2.4.2.1), encoded by NODE_2_5461_4733.
- Phosphate + N-Ribosylnicotinamide => H+ + Nicotinamide + Ribose 1-phosphate in the cytosol. N-Ribosylnicotinamide:orthophosphate ribosyltransferase (EC 2.4.2.1), encoded by NODE_2_5461_4733.
- Phosphate + Nicotinate D-ribonucleoside => H+ + Ribose 1-phosphate + Niacin in the cytosol. Nicotinate D-ribonucleoside:orthophosphate ribosyltransferase (EC 2.4.2.1), encoded by NODE_2_5461_4733.
- Phosphate + Xanthosine => Ribose 1-phosphate + XAN in the cytosol. Xanthosine:orthophosphate ribosyltransferase (EC 2.4.2.1), encoded by NODE_2_5461_4733.
- PRPP + XAN => PPi + H+ + XMP in the cytosol. XMP:pyrophosphate phosphoribosyltransferase (EC 2.4.2.8), encoded by NODE_3_28317_28763 or NODE_5_306915_307448.

Genes: NODE_3_235117_235665, NODE_3_28317_28763, NODE_5_306915_307448, NODE_2_5461_4733, NODE_5_104003_105199

Subsystem: xanthine and xanthosine salvage